De Novo Triacylglycerol Biosynthesis TG(18:1(11Z)/22:2(13Z,16Z)/18:3(9Z,12Z,15Z)) (SMP0171180)

Organism: Rattus norvegicus
Category: Metabolite Pathway / Metabolic
Propagated by homology from SMP0021987

Summary
A triglyceride (TG, triacylglycerol, TAG, or triacylglyceride) is an ester derived from glycerol and three fatty acids. Triglycerides are the main constituents of body fat in humans and other animals, as well as vegetable fat. They are also present in the blood to enable the bidirectional transference of adipose fat and blood glucose from the liver, and are a major component of human skin oils. (Wikipedia) De novo biosynthesis of triglycerides is also known as the phosphatidic acid pathway, and it is mainly associated with the liver and adipose tissue. All membrane-localized enzymes are coloured dark green in the image. First, dihydroxyacetone phosphate (or glycerone phosphate) from glycolysis is used by the cytosolic enzyme glycerol-3-phosphate dehydrogenase [NAD(+)] to synthesize sn-glycerol 3-phosphate. Second, the mitochondrial outer membrane enzyme glycerol-3-phosphate acyltransferase esterifies an acyl-group to the sn-1 position of sn-glycerol 3-phosphate to form 1-acyl-sn-glycerol 3-phosphate (lysophosphatidic acid or LPA). The next three steps are localized to the endoplasmic reticulum membrane. The enzyme 1-acyl-sn-glycerol-3-phosphate acyltransferase converts LPA into phosphatidic acid (1,2-diacyl-sn-glycerol 3-phosphate) by esterifying an acyl-group to the sn-2 position of the glycerol backbone. Next, magnesium-dependent phosphatidate phosphatase catalyzes the conversion of phosphatidic acid into diacylglycerol. Last, the enzyme diacylglycerol O-acyltransferase synthesizes triacylglycerol from diacylglycerol and a fatty acyl-CoA.

Reactions among these elements
1. Dihydroxyacetone phosphate + NADH => Glycerol 3-phosphate + NAD; catalysed by Glycerol-3-phosphate dehydrogenase [NAD(+)], cytoplasmic
2. cis-Vaccenoyl-CoA + Glycerol 3-phosphate => Coenzyme A + LysoPA(18:1(11Z)/0:0); catalysed by Glycerol-3-phosphate acyltransferase (Gpat2), glycerol-3-phosphate acyltransferase
3. LysoPA(18:1(11Z)/0:0) + Docosadienoyl-CoA => Coenzyme A + PA(18:1(11Z)/22:2(13Z,16Z)); catalysed by 1-Acyl-sn-glycerol-3-phosphate acyltransferase
4. PA(18:1(11Z)/22:2(13Z,16Z)) + Water => DG(18:1(11Z)/22:2(13Z,16Z)/0:0) + Phosphate; catalysed by Phosphatidate phosphatase
5. DG(18:1(11Z)/22:2(13Z,16Z)/0:0) + α-Linolenoyl-CoA => TG(18:1(11Z)/22:2(13Z,16Z)/18:3(9Z,12Z,15Z)) + Coenzyme A; catalysed by Diacylglycerol O-acyltransferase

Proteins
Glycerol-3-phosphate dehydrogenase [NAD(+)], cytoplasmic (Gpd1, Q5I0F4)

Metabolites
cis-Vaccenoyl-CoA; Coenzyme A; DG(18:1(11Z)/22:2(13Z,16Z)/0:0); Dihydroxyacetone phosphate; Docosadienoyl-CoA; Glycerol 3-phosphate; Hydrogen Ion; LysoPA(18:1(11Z)/0:0); NAD; NADH; PA(18:1(11Z)/22:2(13Z,16Z)); Phosphate; TG(18:1(11Z)/22:2(13Z,16Z)/18:3(9Z,12Z,15Z)); Water; α-Linolenoyl-CoA

References
PMID 15057822, PMID 22673903